N-Glycan biosynthesis in Chlamydomonas reinhardtii
Subsystem of iCre1355_mixo (FarukEfe/McMasterU-iGEM-2025-Modelling), a genome-scale metabolic model of Chlamydomonas reinhardtii. It holds 26 reactions and 23 genes.

- GDP-D-mannose + PP-Dol(-a1)GlcNAc(4-b1)GlcNAc → GDP + PP-Dol(-a1)GlcNAc(4-b1)GlcNAc(4-b1)Man + H+ in the cytosol. chitobiosyldiphosphodolichol beta-mannosyltransferase, encoded by Cre12.g516550.t1.2.
- GDP-D-mannose + PP-Dol(-a1)GlcNAc(4-b1)GlcNAc(4-b1)Man → GDP + PP-Dol(-a1)GlcNAc(4-b1)GlcNAc(4-b1)Man(3-a1)Man + H+ in the cytosol. alpha-1,3-mannosyltransferase (doldpglcnacglcnacmanman), encoded by Cre02.g095147.t1.1.
- GDP-D-mannose + PP-Dol(-a1)GlcNAc(4-b1)GlcNAc(4-b1)Man(3-a1)Man → GDP + PP-Dol(-a1)GlcNAc(4-b1)GlcNAc(4-b1)Man[(6-a1)Man](3-a1)Man + H+ in the cytosol. alpha-1,6-mannosyltransferase (doldpglcnacglcnacman(man)man), encoded by Cre02.g095147.t1.1.
- PP-Dol(-a1)GlcNAc(4-b1)GlcNAc(4-b1)Man[(6-a1)Man](3-a1)Man + GDP-D-mannose → PP-Dol(-a1)GlcNAc(4-b1)GlcNAc(4-b1)Man[(6-a1)Man](3-a1)Man(2-a1)Man + GDP + H+ in the cytosol. alpha-1,2-mannosyltransferase (doldpglcnacglcnacman(man)manman), encoded by Cre01.g058521.t1.1.
- PP-Dol(-a1)GlcNAc(4-b1)GlcNAc(4-b1)Man[(6-a1)Man](3-a1)Man(2-a1)Man + GDP-D-mannose → PP-Dol(-a1)GlcNAc(4-b1)GlcNAc(4-b1)Man[(6-a1)Man](3-a1)Man(2-a1)Man(2-a1)Man + GDP + H+ in the cytosol. alpha-1,2-mannosyltransferase (doldpglcnacglcnacman(man)manmanman), encoded by Cre01.g058521.t1.1.
- Dolichyl phosphate D-mannose + PP-Dol(-a1)GlcNAc(4-b1)GlcNAc(4-b1)Man[(6-a1)Man](3-a1)Man(2-a1)Man(2-a1)Man → Dolichol phosphate + PP-Dol(-a1)GlcNAc(4-b1)GlcNAc(4-b1)Man[(6-a1)Man(3-a1)Man](3-a1)Man(2-a1)Man(2-a1)Man + H+ in the cytosol. dolichyl-phosphate-mannose-glycolipid alpha-mannosyltransferase (doldpglcnacglcnacman(manman)manmanman), no gene assigned.
- Dolichyl phosphate D-mannose + PP-Dol(-a1)GlcNAc(4-b1)GlcNAc(4-b1)Man[(6-a1)Man(3-a1)Man](3-a1)Man(2-a1)Man(2-a1)Man → Dolichol phosphate + PP-Dol(-a1)GlcNAc(4-b1)GlcNAc(4-b1)Man[(6-a1)Man(3-a1)Man(2-a1)Man](3-a1)Man(2-a1)Man(2-a1)Man + H+ in the cytosol. alpha-1,2-mannosyltransferase (doldpglcnacglcnacman(manmanman)manmanman), no gene assigned.
- Dolichyl phosphate D-mannose + PP-Dol(-a1)GlcNAc(4-b1)GlcNAc(4-b1)Man[(6-a1)Man(3-a1)Man(2-a1)Man](3-a1)Man(2-a1)Man(2-a1)Man → Dolichol phosphate + PP-Dol(-a1)GlcNAc(4-b1)GlcNAc(4-b1)Man[(6-a1)Man[(6-a1)Man](3-a1)Man(2-a1)Man](3-a1)Man(2-a1)Man(2-a1)Man + H+ in the cytosol. dolichyl-phosphate-mannose-glycolipid alpha-mannosyltransferase (doldpglcnacglcnacman(man(man)manman)manmanman), no gene assigned.
- Dolichyl phosphate D-mannose + PP-Dol(-a1)GlcNAc(4-b1)GlcNAc(4-b1)Man[(6-a1)Man[(6-a1)Man](3-a1)Man(2-a1)Man](3-a1)Man(2-a1)Man(2-a1)Man → Dolichol phosphate + PP-Dol(-a1)GlcNAc(4-b1)GlcNAc(4-b1)Man[(6-a1)Man[(6-a1)Man(2-a1)Man](3-a1)Man(2-a1)Man](3-a1)Man(2-a1)Man(2-a1)Man + H+ in the cytosol. alpha-1,2-mannosyltransferase (doldpglcnacglcnacman(man(manman)manman)manmanman), no gene assigned.
- Dolichyl beta-D-glucosyl phosphate + PP-Dol(-a1)GlcNAc(4-b1)GlcNAc(4-b1)Man[(6-a1)Man[(6-a1)Man(2-a1)Man](3-a1)Man(2-a1)Man](3-a1)Man(2-a1)Man(2-a1)Man → Dolichol phosphate + PP-Dol(-a1)GlcNAc(4-b1)GlcNAc(4-b1)Man[(6-a1)Man[(6-a1)Man(2-a1)Man](3-a1)Man(2-a1)Man](3-a1)Man(2-a1)Man(2-a1)Man(3-a1)Glc + H+ in the cytosol. alpha-1,3-glucosyltransferase (doldpglcnacglcnacman(man(manman)manman)manmanmanglc), encoded by Cre16.g690150.t1.2.
- Dolichyl beta-D-glucosyl phosphate + PP-Dol(-a1)GlcNAc(4-b1)GlcNAc(4-b1)Man[(6-a1)Man[(6-a1)Man(2-a1)Man](3-a1)Man(2-a1)Man](3-a1)Man(2-a1)Man(2-a1)Man(3-a1)Glc → Dolichol phosphate + PP-Dol(-a1)GlcNAc(4-b1)GlcNAc(4-b1)Man[(6-a1)Man[(6-a1)Man(2-a1)Man](3-a1)Man(2-a1)Man](3-a1)Man(2-a1)Man(2-a1)Man(3-a1)Glc(3-a1)Glc + H+ in the cytosol. alpha-1,3-glucosyltransferase (doldpglcnacglcnacman(man(manman)manman)manmanmanglcglc), encoded by Cre09.g414250.t1.1.
- Dolichyl beta-D-glucosyl phosphate + PP-Dol(-a1)GlcNAc(4-b1)GlcNAc(4-b1)Man[(6-a1)Man[(6-a1)Man(2-a1)Man](3-a1)Man(2-a1)Man](3-a1)Man(2-a1)Man(2-a1)Man(3-a1)Glc(3-a1)Glc → Dolichol phosphate + PP-Dol(-a1)GlcNAc(4-b1)GlcNAc(4-b1)Man[(6-a1)Man[(6-a1)Man(2-a1)Man](3-a1)Man(2-a1)Man](3-a1)Man(2-a1)Man(2-a1)Man(3-a1)Glc(3-a1)Glc(2-a1)Glc + H+ in the cytosol. alpha-1,2-glucosyltransferase (doldpglcnacglcnacman(man(manman)manman)manmanmanglcglcglc), no gene assigned.
- protein-linked asparagine residue (N-glycosylation site) + PP-Dol(-a1)GlcNAc(4-b1)GlcNAc(4-b1)Man[(6-a1)Man[(6-a1)Man(2-a1)Man](3-a1)Man(2-a1)Man](3-a1)Man(2-a1)Man(2-a1)Man(3-a1)Glc(3-a1)Glc(2-a1)Glc → Dolichyl diphosphate + Asn(-b1)GlcNAc(4-b1)GlcNAc(4-b1)Man[(6-a1)Man[(6-a1)Man(2-a1)Man](3-a1)Man(2-a1)Man](3-a1)Man(2-a1)Man(2-a1)Man(3-a1)Glc(3-a1)Glc(2-a1)Glc + 3 H+ in the cytosol. dolichyl-diphosphooligosaccharide-protein glycotransferase, encoded by Cre12.g523300.t1.2 and (Cre08.g368450.t1.2 or Cre08.g368450.t2.1) and Cre14.g614100.t1.2 and (Cre09.g387245.t1.1 or Cre07.g330100.t1.2).
- H2O + Asn(-b1)GlcNAc(4-b1)GlcNAc(4-b1)Man[(6-a1)Man[(6-a1)Man(2-a1)Man](3-a1)Man(2-a1)Man](3-a1)Man(2-a1)Man(2-a1)Man(3-a1)Glc(3-a1)Glc(2-a1)Glc → alpha-D-glucose + Asn(-b1)GlcNAc(4-b1)GlcNAc(4-b1)Man[(6-a1)Man[(6-a1)Man(2-a1)Man](3-a1)Man(2-a1)Man](3-a1)Man(2-a1)Man(2-a1)Man(3-a1)Glc(3-a1)Glc in the cytosol. mannosyl-oligosaccharide glucosidase (asnglcnacglcnacman(man(manman)manman)manmanmanglcglc) (glc-A), encoded by Cre13.g579734.t1.1.
- H2O + Asn(-b1)GlcNAc(4-b1)GlcNAc(4-b1)Man[(6-a1)Man[(6-a1)Man(2-a1)Man](3-a1)Man(2-a1)Man](3-a1)Man(2-a1)Man(2-a1)Man(3-a1)Glc(3-a1)Glc → alpha-D-glucose + Asn(-b1)GlcNAc(4-b1)GlcNAc(4-b1)Man[(6-a1)Man[(6-a1)Man(2-a1)Man](3-a1)Man(2-a1)Man](3-a1)Man(2-a1)Man(2-a1)Man(3-a1)Glc in the cytosol. glucan 1,3-alpha-glucosidase (asnglcnacglcnacman(man(manman)manman)manmanmanglc) (glc-A), encoded by Cre03.g190500.t1.2.
- H2O + Asn(-b1)GlcNAc(4-b1)GlcNAc(4-b1)Man[(6-a1)Man[(6-a1)Man(2-a1)Man](3-a1)Man(2-a1)Man](3-a1)Man(2-a1)Man(2-a1)Man(3-a1)Glc → alpha-D-glucose + Asn(-b1)GlcNAc(4-b1)GlcNAc(4-b1)Man[(6-a1)Man[(6-a1)Man(2-a1)Man](3-a1)Man(2-a1)Man](3-a1)Man(2-a1)Man(2-a1)Man in the cytosol. glucan 1,3-alpha-glucosidase (asnglcnacglcnacman(man(manman)manman)manmanman) (glc-A), encoded by Cre03.g190500.t1.2.
- Asn(-b1)GlcNAc(4-b1)GlcNAc(4-b1)Man[(6-a1)Man[(6-a1)Man(2-a1)Man](3-a1)Man(2-a1)Man](3-a1)Man(2-a1)Man(2-a1)Man + 4 H2O → Asn(-b1)GlcNAc(4-b1)GlcNAc(4-b1)Man[(6-a1)Man[(6-a1)Man](3-a1)Man](3-a1)Man + 4 D-Mannose in the cytosol. mannosyl-oligosaccharide 1,2-alpha-mannosidase (asnglcnacglcnacman(man(man)man)man), encoded by Cre07.g336600.t1.1 or Cre07.g336600.t2.1 or Cre06.g301600.t1.1.
- Asn(-b1)GlcNAc(4-b1)GlcNAc(4-b1)Man[(6-a1)Man[(6-a1)Man](3-a1)Man](3-a1)Man + 2 H2O → Asn(-b1)GlcNAc(4-b1)GlcNAc(4-b1)Man[(6-a1)Man](3-a1)Man + 2 D-Mannose in the cytosol. mannosyl-oligosaccharide 1,3-1,6-alpha-mannosidase (asnglcnacglcnacman(man)man), encoded by Cre10.g437950.t1.2.
- H2O + Asn(-b1)GlcNAc(4-b1)GlcNAc(4-b1)Man[(6-a1)Man[(6-a1)Man(2-a1)Man](3-a1)Man(2-a1)Man](3-a1)Man(2-a1)Man(2-a1)Man(3-a1)Glc → beta-D-glucose + Asn(-b1)GlcNAc(4-b1)GlcNAc(4-b1)Man[(6-a1)Man[(6-a1)Man(2-a1)Man](3-a1)Man(2-a1)Man](3-a1)Man(2-a1)Man(2-a1)Man in the cytosol. glucan 1,3-alpha-glucosidase (asnglcnacglcnacman(man(manman)manman)manmanman) (glc-B), encoded by Cre03.g190500.t1.2.
- H2O + Asn(-b1)GlcNAc(4-b1)GlcNAc(4-b1)Man[(6-a1)Man[(6-a1)Man(2-a1)Man](3-a1)Man(2-a1)Man](3-a1)Man(2-a1)Man(2-a1)Man(3-a1)Glc(3-a1)Glc → beta-D-glucose + Asn(-b1)GlcNAc(4-b1)GlcNAc(4-b1)Man[(6-a1)Man[(6-a1)Man(2-a1)Man](3-a1)Man(2-a1)Man](3-a1)Man(2-a1)Man(2-a1)Man(3-a1)Glc in the cytosol. glucan 1,3-alpha-glucosidase (asnglcnacglcnacman(man(manman)manman)manmanmanglc) (glc-B), encoded by Cre03.g190500.t1.2.
- H2O + Asn(-b1)GlcNAc(4-b1)GlcNAc(4-b1)Man[(6-a1)Man[(6-a1)Man(2-a1)Man](3-a1)Man(2-a1)Man](3-a1)Man(2-a1)Man(2-a1)Man(3-a1)Glc(3-a1)Glc(2-a1)Glc → beta-D-glucose + Asn(-b1)GlcNAc(4-b1)GlcNAc(4-b1)Man[(6-a1)Man[(6-a1)Man(2-a1)Man](3-a1)Man(2-a1)Man](3-a1)Man(2-a1)Man(2-a1)Man(3-a1)Glc(3-a1)Glc in the cytosol. mannosyl-oligosaccharide glucosidase (asnglcnacglcnacman(man(manman)manman)manmanmanglcglc) (glc-B), encoded by Cre13.g579734.t1.1.
- Dolichyl diphosphate + H2O → Dolichol phosphate + Phosphate + H+ in the cytosol. dolichyl-diphosphate phosphohydrolase (EC 3.6.1.43), encoded by Cre06.g295250.t1.1.
- GDP-D-mannose + Dolichol phosphate → GDP + Dolichyl phosphate D-mannose in the cytosol. dolichyl-phosphate beta-D-mannosyltransferase, encoded by Cre03.g150950.t1.1.
- UDP-N-acetyl-D-glucosamine + Dolichol phosphate + 2 H+ → UMP + PP-Dol(-a1)GlcNAc in the cytosol. UDP-GlcNAc:dolichyl-phosphate N-acetylglucosaminephosphotransferase, encoded by Cre16.g663100.t1.1.
- UDP-N-acetyl-D-glucosamine + PP-Dol(-a1)GlcNAc → UDP + PP-Dol(-a1)GlcNAc(4-b1)GlcNAc + H+ in the cytosol. UDP-GlcNAc:dolichyl-pyrophosphoryl-GlcNAc GlcNAc transferase, encoded by Cre13.g585850.t1.2 or Cre16.g669950.t1.2.
- UDP-glucose + Dolichol phosphate → UDP + Dolichyl beta-D-glucosyl phosphate in the cytosol. dolichyl-phosphate beta-glucosyltransferase (EC 2.4.1.117), encoded by Cre16.g652850.t1.2.